Glycerophospholipid metabolism in Homo sapiens
Subsystem of workspace (SysBioChalmers/LiverCellMetabolismSimulation), a genome-scale metabolic model of Homo sapiens. It holds 82 reactions and 113 genes.

- ATP + glycerol -> ADP + sn-glycerol-3-phosphate in the mitochondrion. HMR_0448 (EC 2.7.1.30), encoded by GK5 or GK2 or GK or GK3 or GK6P.
- acyl-CoA-CL pool + sn-glycerol-3-phosphate -> 1-acylglycerol-3P-CL pool + CoA in the mitochondrion. HMR_0579 (EC 2.3.1.15), encoded by GPAM or GPAT3 or GPAT4 or GPAT2.
- 1-acylglycerol-3P-CL pool + acyl-CoA-CL pool -> CoA + phosphatidate-CL pool in the mitochondrion. HMR_0580 (EC 2.3.1.51), encoded by ABHD5 or AGPAT4 or MBOAT2 or AGPAT5 or AGPAT3 or AGPAT2 or MBOAT1 or LCLAT1 or AGPAT1 or ENSG00000206324 or ENSG00000226467 or ENSG00000227642 or ENSG00000228892 or ENSG00000235758 or ENSG00000236873.
- CTP + phosphatidate-CL pool -> CDP-diacylglycerol-CL pool + PPi in the mitochondrion. HMR_0581 (EC 2.7.7.41), encoded by CDS2 or CDS1.
- CDP-diacylglycerol-CL pool + sn-glycerol-3-phosphate -> CMP + PGP-CL pool in the mitochondrion. CDP-Diacylglycerol-Glycerol-3-Phosphate 3-Phosphatidyltransferase (EC 2.7.8.5), encoded by PGS1.
- H2O + PGP-CL pool -> PG-CL pool + Pi in the mitochondrion. HMR_0584 (EC 3.1.3.27), no gene assigned.
- CDP-diacylglycerol-CL pool + PG-CL pool -> CL pool + CMP in the mitochondrion. CDP-Diacylglycerol:Phosphatidylglycerol 3-Phosphatidyltransferase (EC 2.7.8.-), encoded by CRLS1.
- DHAP + H+ + NADPH -> NADP+ + sn-glycerol-3-phosphate in the cytosol. HMR_0478 (EC 1.1.1.94), encoded by GPD1.
- CDP-glycerol + H2O <-> CMP + sn-glycerol-3-phosphate in the cytosol. HMR_0484, no gene assigned.
- DHAP + H+ + NADH -> NAD+ + sn-glycerol-3-phosphate in the cytosol. HMR_0479 (EC 1.1.1.8), encoded by GPD1L or GPD1.
- DHAP + H+ + NADH -> NAD+ + sn-glycerol-3-phosphate in the compartment p. HMR_0481 (EC 1.1.1.8), encoded by GPD1L or GPD1.
- DHAP [cytosol] + ubiquinol [mitochondrion] -> sn-glycerol-3-phosphate [cytosol] + ubiquinone [mitochondrion]. HMR_0483 (EC 1.1.5.3), encoded by GPD2.
- DHAP + FADH2 -> FAD + sn-glycerol-3-phosphate in the cytosol. HMR_0482 (EC 1.1.5.3), encoded by GPD2.
- 1-acylglycerol-3P-LD-PC pool + acyl-CoA-LD-PC pool -> CoA + phosphatidate-LD-PC pool in the cytosol. HMR_0589 (EC 2.3.1.51), encoded by ABHD5 or AGPAT4 or MBOAT2 or AGPAT5 or AGPAT3 or AGPAT2 or MBOAT1 or LCLAT1 or AGPAT1 or ENSG00000206324 or ENSG00000226467 or ENSG00000227642 or ENSG00000228892 or ENSG00000235758 or ENSG00000236873.
- H2O + phosphatidate-LD-PC pool -> 1,2-diacylglycerol-LD-PC pool + Pi in the cytosol. Phosphatidate Phosphatase (EC 3.1.3.4), encoded by PLPP1 or LPIN2 or PLPPR2 or PLPPR4 or PLPPR3 or LPIN3 or LPIN1 or PLPP2 or PLPP5 or PLPP3 or PLPP4.
- 1,2-diacylglycerol-LD-PC pool + CDP-choline + H+ -> CMP + PC-LD pool in the cytosol. Diacylglycerol Cholinephosphotransferase (EC 2.7.8.2), encoded by CHPT1 or CEPT1.
- PC-LD pool + serine -> choline + PS-LD pool in the cytosol. HMR_0623 (EC 2.7.8.29), encoded by PTDSS1.
- ATP + choline -> ADP + phosphocholine in the cytosol. HMR_0636 (EC 2.7.1.32), encoded by CHKB or CHKA.
- CTP + phosphocholine -> CDP-choline + H+ + PPi in the cytosol. HMR_0638 (EC 2.7.7.15), encoded by PCYT1B or PCYT1A.
- 1,2-diacylglycerol-bile-PC pool + CDP-choline + H+ -> bile-PC pool + CMP in the cytosol. HMR_0468 (EC 2.7.8.2), encoded by CHPT1 or CEPT1.
- H2O + phosphocholine -> choline + Pi in the cytosol. HMR_8424 (EC 3.1.3.75), encoded by PHOSPHO1.
- acetyl-CoA + choline -> acetylcholine + CoA in the cytosol. HMR_0640 (EC 2.3.1.6), encoded by CHAT.
- acetylcholine + H2O -> acetate + choline in the cytosol. Acetylcholinesterase (EC 3.1.1.7, 3.1.1.8), encoded by ACHE or BCHE.
- PS-LD pool -> CO2 + PE-LD pool in the cytosol. HMR_0627 (EC 4.1.1.65), encoded by PISD.
- PE-LD pool + serine -> ethanolamine + PS-LD pool in the cytosol. HMR_0622 (EC 2.7.8.29), encoded by PTDSS2.
- ethanolamine -> acetaldehyde + NH3 in the cytosol. HMR_0647 (EC 4.3.1.7), no gene assigned.
- ATP + ethanolamine -> ADP + ethanolamine-phosphate in the cytosol. HMR_0648 (EC 2.7.1.82), encoded by CHKB or CHKA or ETNK1 or ETNK2.
- ethanolamine-phosphate + H2O -> ethanolamine + Pi in the cytosol. HMR_0649 (EC 3.1.3.75), encoded by PHOSPHO1.
- CTP + ethanolamine-phosphate -> CDP-ethanolamine + PPi in the cytosol. HMR_0651 (EC 2.7.7.14), encoded by PCYT2.
- 1,2-diacylglycerol-LD-PE pool + CDP-ethanolamine -> CMP + PE-LD pool in the cytosol. Ethanolaminephosphotransferase (EC 2.7.8.1), encoded by CEPT1 or SELENOI.
- H2O + PE-LD pool -> ethanolamine + phosphatidate-LD-PE pool in the cytosol. Phospholipase D (EC 3.1.4.4), encoded by PLD1 or PLD3 or PLD2 or PLD4.
- H2O + phosphatidate-LD-PE pool -> 1,2-diacylglycerol-LD-PE pool + Pi in the cytosol. Phosphatidate Phosphatase (EC 3.1.3.4), encoded by PLPP1 or LPIN2 or PLPPR2 or PLPPR4 or PLPPR3 or LPIN3 or LPIN1 or PLPP2 or PLPP5 or PLPP3 or PLPP4.
- H2O + PE-LD pool -> 1-acyl-PE pool + fatty acid-LD-PE pool in the cytosol. HMR_0643 (EC 3.1.1.4), encoded by PLA2G10 or PLA2G3 or PLA2G4C or PLA2G4A or PLA2G2D or PLA2G12A or PLA2G5 or PLA2G12B or PLA2G2F or PLA2G4D or PLB1 or PLA2G4F or JMJD7-PLA2G4B or PLA2G1B or PLAAT3 or PLA2G6 or PLA2G2C or PLA2G4E or PLA2G2A or PLA2G2E or PLA2G4B.
- 1-acyl-PE pool + acyl-CoA-LD-PE pool -> CoA + PE-LD pool in the cytosol. HMR_0644 (EC 2.3.1.23), encoded by LPCAT2 or LPCAT3 or LPCAT1 or LPCAT4.
- PE-LD pool + SAM -> PE-NME-LD pool + SAH in the cytosol. S-Adenosyl-L-Methionine:Phosphatidylethanolamine N-Methyltransferase (EC 2.1.1.17), encoded by PEMT.
- PE-NME-LD pool + SAM -> PPE-NME2-LD pool + SAH in the cytosol. S-Adenosyl-L-Methionine:Phosphatidyl-N-Methylethanolamine N-Methyltransferase (EC 2.1.1.17), encoded by PEMT.
- H+ + PPE-NME2-LD pool + SAM -> PC-LD pool + SAH in the cytosol. S-Adenosyl-L-Methionine:Phosphatidyl-N-Dimethylethanolamine N-Methyltransferase (EC 2.1.1.17), encoded by PEMT.
- H2O + PC-LD pool -> choline + phosphatidate-LD-PC pool in the cytosol. Phospholipase D (EC 3.1.4.4), encoded by PLD1 or PLD3 or PLD2 or PLD4 or PLD6.
- H2O + PC-LD pool -> 2-lysolecithin pool + fatty acid-LD-PC pool in the cytosol. HMR_0630 (EC 3.1.1.4), encoded by PLA2G10 or PLA2G3 or PLA2G4C or PLA2G4A or PLA2G2D or PLA2G12A or PLA2G5 or PLA2G12B or PLA2G2F or PLA2G4D or PLB1 or PLA2G4F or JMJD7-PLA2G4B or PLA2G1B or PLAAT3 or PLA2G6 or PLA2G2C or PLA2G4E or PLA2G2A or PLA2G2E or PLA2G4B.
- 2-lysolecithin pool + acyl-CoA-LD-PC pool -> CoA + PC-LD pool in the cytosol. HMR_0632 (EC 2.3.1.23), encoded by LPCAT2 or LPCAT3 or LPCAT1 or LPCAT4.
- cholesterol + PC-LD pool -> 2-lysolecithin pool + cholesterol-ester pool in the cytosol. Phosphatidylcholine:Sterol O-Acyltransferase (EC 2.3.1.43), encoded by LCAT.
- 2-lysolecithin pool + H2O -> fatty acid-LD-PC pool + sn-glycerol-3-PC in the cytosol. HMR_0633 (EC 3.1.1.5), encoded by LYPLA2 or PNPLA6 or PLA2G15 or LGALS13 or CLC or PLA2G4A or LYPLA1 or PNPLA7 or PNPLA8 or PLB1 or ASPG or CLCF1.
- H2O + sn-glycerol-3-PC -> choline + sn-glycerol-3-phosphate in the cytosol. HMR_0635 (EC 3.1.4.2), encoded by GPCPD1.
- H2O + sn-glycerol-3-PC -> glycerol + phosphocholine in the cytosol. Sn-Glycero-3-Phosphocholine Cholinephosphohydrolase (EC 3.1.4.38), encoded by ENPP6.
- ATP + glycerol -> ADP + sn-glycerol-3-phosphate in the cytosol. HMR_0450 (EC 2.7.1.30), encoded by GK5 or GK2 or GK or GK3 or GK6P.
- 1-acyl-PE pool + H2O -> fatty acid-LD-PE pool + sn-glycerol-3-PE in the cytosol. HMR_0645 (EC 3.1.1.5), encoded by LYPLA2 or PNPLA6 or PLA2G15 or LGALS13 or CLC or PLA2G4A or LYPLA1 or PNPLA7 or PNPLA8 or PLB1 or ASPG or CLCF1.
- H2O + sn-glycerol-3-PE -> ethanolamine + sn-glycerol-3-phosphate in the cytosol. HMR_0646 (EC 3.1.4.2), encoded by GPCPD1.
- 1,2-diacylglycerol-LD-PS pool + CDP-ethanolamine -> CMP + PE-PS-LD pool in the cytosol. HMR_0615 (EC 2.7.8.1), encoded by CEPT1 or SELENOI.
- CO2 + PE-PS-LD pool -> PS-LD pool in the cytosol. HMR_0616 (EC 4.1.1.65), encoded by PISD.
- H2O + PS-LD pool -> phosphatidate-LD-PS pool + serine in the cytosol. HMR_0660 (EC 3.1.4.4), encoded by PLD1 or PLD3 or PLD2 or PLD4.
- H2O + phosphatidate-LD-PS pool -> 1,2-diacylglycerol-LD-PS pool + Pi in the cytosol. HMR_0599 (EC 3.1.3.4), encoded by PLPP1 or LPIN2 or PLPPR2 or PLPPR4 or PLPPR3 or LPIN3 or LPIN1 or PLPP2 or PLPP5 or PLPP3 or PLPP4.
- ethanolamine-phosphate + SAM -> N-methylethanolamine-phosphate + SAH in the cytosol. HMR_4627 (EC 2.1.1.103), encoded by CYP27A1.
- N-methylethanolamine-phosphate + SAM -> phosphodimethylethanolamine + SAH in the cytosol. HMR_4838 (EC 2.1.1.103), encoded by CYP27A1.
- H+ + phosphodimethylethanolamine + SAM -> phosphocholine + SAH in the cytosol. HMR_4839 (EC 2.1.1.103), encoded by CYP27A1.
- 1-acylglycerol-3P-LD-PE pool + acyl-CoA-LD-PE pool -> CoA + phosphatidate-LD-PE pool in the cytosol. HMR_0590 (EC 2.3.1.51), encoded by ABHD5 or AGPAT4 or MBOAT2 or AGPAT5 or AGPAT3 or AGPAT2 or MBOAT1 or LCLAT1 or AGPAT1 or ENSG00000206324 or ENSG00000226467 or ENSG00000227642 or ENSG00000228892 or ENSG00000235758 or ENSG00000236873.
- 1-acylglycerol-3P-LD-PS pool + acyl-CoA-LD-PS pool -> CoA + phosphatidate-LD-PS pool in the cytosol. HMR_0591 (EC 2.3.1.51), encoded by ABHD5 or AGPAT4 or MBOAT2 or AGPAT5 or AGPAT3 or AGPAT2 or MBOAT1 or LCLAT1 or AGPAT1 or ENSG00000206324 or ENSG00000226467 or ENSG00000227642 or ENSG00000228892 or ENSG00000235758 or ENSG00000236873.
- 1-acylglycerol-3P-LD-PI pool + acyl-CoA-LD-PI pool -> CoA + phosphatidate-LD-PI pool in the cytosol. HMR_0592 (EC 2.3.1.51), encoded by ABHD5 or AGPAT4 or MBOAT2 or AGPAT5 or AGPAT3 or AGPAT2 or MBOAT1 or LCLAT1 or AGPAT1 or ENSG00000206324 or ENSG00000226467 or ENSG00000227642 or ENSG00000228892 or ENSG00000235758 or ENSG00000236873.
- H2O + phosphatidate-LD-PI pool -> 1,2-diacylglycerol-LD-PI pool + Pi in the cytosol. HMR_0600 (EC 3.1.3.4), encoded by PLPP1 or LPIN2 or PLPPR2 or PLPPR4 or PLPPR3 or LPIN3 or LPIN1 or PLPP2 or PLPP5 or PLPP3 or PLPP4.
- CDP-diacylglycerol-LD-PI pool + PPi <-> CTP + phosphatidate-LD-PI pool in the cytosol. HMR_0607 (EC 2.7.7.41), encoded by CDS2 or CDS1.
- 1-acylglycerol-3P-LD-SM pool + acyl-CoA-LD-SM pool -> CoA + phosphatidate-LD-SM pool in the cytosol. 1-Acylglycerol-3-Phosphate O-Acyltransferase (EC 2.3.1.51), encoded by ABHD5 or AGPAT4 or MBOAT2 or AGPAT5 or AGPAT3 or AGPAT2 or MBOAT1 or LCLAT1 or AGPAT1 or ENSG00000206324 or ENSG00000226467 or ENSG00000227642 or ENSG00000228892 or ENSG00000235758 or ENSG00000236873.
- H2O + phosphatidate-LD-SM pool -> 1,2-diacylglycerol-LD-SM pool + Pi in the cytosol. Phosphatidate Phosphatase (EC 3.1.3.4), encoded by PLPP1 or LPIN2 or PLPPR2 or PLPPR4 or PLPPR3 or LPIN3 or LPIN1 or PLPP2 or PLPP5 or PLPP3 or PLPP4.
- 1-acylglycerol-3P-bile-PC pool + acyl-CoA-bile-PC pool -> CoA + phosphatidate-bile-PC pool in the cytosol. HMR_0594 (EC 2.3.1.51), encoded by ABHD5 or AGPAT4 or MBOAT2 or AGPAT5 or AGPAT3 or AGPAT2 or MBOAT1 or LCLAT1 or AGPAT1 or ENSG00000206324 or ENSG00000226467 or ENSG00000227642 or ENSG00000228892 or ENSG00000235758 or ENSG00000236873.
- H2O + phosphatidate-bile-PC pool -> 1,2-diacylglycerol-bile-PC pool + Pi in the cytosol. HMR_0602 (EC 3.1.3.4), encoded by PLPP1 or LPIN2 or PLPPR2 or PLPPR4 or PLPPR3 or LPIN3 or LPIN1 or PLPP2 or PLPP5 or PLPP3 or PLPP4.
- CDP-diacylglycerol-LD-PI pool + inositol -> CMP + PI pool in the cytosol. HMR_0610 (EC 2.7.8.11), encoded by CDIPT.
- CDP-diacylglycerol-LD-PI pool + inositol -> CMP + PI pool in the endoplasmic reticulum. HMR_0613 (EC 2.7.8.11), encoded by CDIPT.
- 1-acylglycerol-3P-LD-TG1 pool + NADP+ <-> acylglycerone-phosphate + H+ + NADPH in the cytosol. HMR_7591 (EC 1.1.1.2), encoded by AKR1A1.
- acylglycerone-phosphate + hexadecanol -> alkyl-glycerone-3-phosphate + palmitate in the compartment p. HMR_7594 (EC 2.5.1.26), encoded by AGPS.
- 1-alkyl-2-acylglycerophosphoethanolamine + H+ + NADPH + O2 -> 2 H2O + NADP+ + O-1-alk-1-enyl-2-acyl-sn-glycero-3-phosphoethanolamine in the cytosol. HMR_7601 (EC 1.14.99.19), no gene assigned.
- 2-acetyl-1-alkyl-sn-glycero-3-phosphocholine + H2O -> 1-organyl-2-lyso-sn-glycero-3-phosphocholine + acetate in the compartment s. HMR_7612 (EC 3.1.1.47), encoded by PLA2G7.
- ATP + glycerone -> ADP + DHAP in the compartment s. ATP:Glycerone Phosphotransferase (EC 2.7.1.29), encoded by TKFC.
- acetylcholine + CoA <-> acetyl-CoA + choline in the nucleus. HMR_8362 (EC 2.3.1.6), encoded by CHAT.
- acetylcholine + H2O -> acetate + choline in the compartment s. HMR_8421 (EC 3.1.1.7, 3.1.1.8), encoded by ACHE or BCHE.
- 1-alkyldihydroxyacetone-phosphate + H+ + NADPH <-> alkyl-glycerone-3-phosphate + NADP+ in the cytosol. HMR_8423, no gene assigned.
- alkyl-glycerone-3-phosphate + fatty acid-LD-TG2 pool -> 2-acyl-1-alkyl-sn-glycero-3-phosphate + H2O in the cytosol. HMR_7597, no gene assigned.
- 2-acetyl-1-alkyl-sn-glycero-3-phosphocholine + H2O -> 1-alkyl-2-lysoglycerol-3-phosphocholine + acetate in the compartment s. HMR_8519 (EC 3.1.1.47), encoded by PLA2G7.
- 1-radyl-2-acyl-sn-glycero-3-phosphocholine + H2O -> 1-alkyl-2-lysoglycerol-3-phosphocholine + fatty acid-LD-TG2 pool in the cytosol. HMR_8522, no gene assigned.
- 1-alkyl-2-lysoglycerol-3-phosphocholine + acetyl-CoA -> 2-acetyl-1-alkyl-sn-glycero-3-phosphocholine + CoA in the cytosol. HMR_8521, no gene assigned.
- 2-acetyl-1-alkyl-sn-glycero-3-phosphocholine + H2O -> 1-organyl-2-lyso-sn-glycero-3-phosphocholine + acetate in the cytosol. HMR_7611 (EC 3.1.1.47), encoded by PAFAH1B1 or PAFAH1B3 or PAFAH2 or ASPG or PAFAH1B2.
- 1-organyl-2-lyso-sn-glycero-3-phosphocholine + acetyl-CoA -> 2-acetyl-1-alkyl-sn-glycero-3-phosphocholine + CoA in the cytosol. HMR_7613 (EC 2.3.1.67), encoded by LPCAT2 or LPCAT1.
- 2-acetyl-1-alkyl-sn-glycero-3-phosphocholine + H2O -> 1-alkyl-2-lysoglycerol-3-phosphocholine + acetate in the cytosol. HMR_8518 (EC 3.1.1.47), encoded by PAFAH1B1 or PAFAH1B3 or PAFAH2 or ASPG or PAFAH1B2.
- H2O + PC-LD pool -> choline + phosphatidate-LD-PC pool in the Golgi apparatus. HMR_8523 (EC 3.1.4.4), encoded by PLD1 or PLD3 or PLD2 or PLD4.
- H2O + PC-LD pool -> choline + phosphatidate-LD-PC pool in the endoplasmic reticulum. HMR_8525 (EC 3.1.4.4), encoded by PLD1 or PLD3 or PLD2 or PLD4.